Model Exported from COBRA Toolbox (Ampholyt/ppa-yli-comparison), a genome-scale metabolic model of Yarrowia lipolytica CLIB122: subsystems with one or two reactions

Maintenance
1. ATPase, cytosolic
   H2O + ATP => phosphate + ADP + H+_p+1  (cytoplasm)
   Genes: YALI0B22066g

Diphtamide biosynthesis
1. diphthine synthase
   S-adenosyl-L-methionine + 2-(3-amino-3-carboxypropyl)-L-histidine => H+_p+1 + S-adenosyl-L-homocysteine + 2-[3-carboxy-3-(methylammonio)propyl]-L-histidine  (cytoplasm)
   Genes: YALI0F17138g

C5-branched dibasic acid metabolism
1. itaconate-CoA ligase (ADP-forming)
   ATP + coenzyme A + itaconate <=> phosphate + ADP + itaconyl-CoA  (cytoplasm)
   Genes: YALI0D04741g and YALI0E24013g

Cysteine and methionine metabolism, one carbon pool by folate
1. methionine synthase
   5-methyltetrahydrofolate + L-homocysteine => H+_p+1 + L-methionine + THF  (cytoplasm)
   Genes: YALI0E12683g

Phenylalanine metabolism
1. phenylpyruvate decarboxylase
   H+_p+1 + keto-phenylpyruvate => carbon dioxide + phenylacetaldehyde  (cytoplasm)
   Genes: YALI0D10131g or YALI0C00253g or YALI0D06930g

Carbon metabolism
1. sedoheptulose 1,7-bisphosphate D-glyceraldehyde-3-phosphate-lyase
   sedoheptulose 1,7-bisphosphate <=> D-erythrose 4-phosphate + dihydroxyacetone phosphate  (cytoplasm)
   Genes: YALI0E26004g

Taurine and hypotaurine metabolism
1. taurine dioxygenase
   2-oxoglutarate + oxygen + taurine => H+_p+1 + carbon dioxide + succinate + sulphite + aminoacetaldehyde  (cytoplasm)
   Genes: YALI0F22825g

Polyprenyl biosynthesis
1. trans-pentaprenyltranstransferase
   isopentenyl diphosphate + pentaprenyl diphosphate => diphosphate + hexaprenyl diphosphate  (cytoplasm)
   Genes: YALI0C18755g

ATPase
1. V-ATPase, Golgi
   H+_p+1 + H2O + ATP => phosphate + ADP + 2 H+_p+1  (cytoplasm)
   Genes: (YALI0A11143g and YALI0E11355g and YALI0D00583g and YALI0E08617g and YALI0A09900g and YALI0F15631g and YALI0E16192g and YALI0F24475g and YALI0F16181g and YALI0E31471g and YALI0E27346g and YALI0E09933g) or (YALI0F31119g and YALI0F09405g)
2. V-ATPase, vacuole
   H+_p+1 + H2O + ATP => phosphate + ADP + 2 H+_p+1  (cytoplasm)
   Genes: (YALI0A11143g and YALI0E11355g and YALI0D00583g and YALI0E08617g and YALI0A09900g and YALI0F15631g and YALI0E16192g and YALI0F24475g and YALI0F16181g and YALI0E31471g and YALI0E27346g and YALI0E09933g) or (YALI0F31119g and YALI0F09405g) Closed in the default model.

Transport, golgi
1. GDP-mannose antiport
   GDP-alpha-D-mannose (m343) + GMP (m847) => GMP (m93) + GDP-alpha-D-mannose (m290)  (cytoplasm)
   Genes: YALI0F21791g

Fatty acid desaturation
1. palmitoyl-CoA desaturase (n-C16:0CoA - n-C16:1CoA), ER membrane
   H+_p+1 + palmitoyl-CoA + oxygen + NADH => palmitoleoyl-CoA + 2 H2O + NAD  (cytoplasm)
   Genes: YALI0C05951g
2. stearoyl-CoA desaturase (n-C18:0CoA - n-C18:1CoA), ER membrane
   H+_p+1 + stearoyl-CoA + oxygen + NADH => oleoyl-CoA + 2 H2O + NAD  (cytoplasm)
   Genes: YALI0C05951g

Transport, ER membrane to nucleus
1. 1-phosphatidyl-1D-myo-inositol transport, ER membrane-nucleus
   1-phosphatidyl-1D-myo-inositol (m1648) <=> 1-phosphatidyl-1D-myo-inositol (m1706)  (cytoplasm)